A KEGG organism pathway
Organism: Streptococcus pyogenes MGAS2096 (serotype M12) (Prokaryotes > Bacteria > Bacilli > Streptococcus)
The steps and any description are KEGG's general ones. This genome's genes are matched to them by orthology.

Reactions
- 3-Oxohexanoyl-CoA <=> Butanoyl-CoA + Acetyl-CoA. Acetyl-CoA + Butanoyl-CoA <=> CoA + 3-Oxohexanoyl-CoA (R01177, EC 2.3.1.9). Catalysed by acetyl-CoA C-acetyltransferase: atoB (MGAS2096_Spy1365), MGAS2096_Spy0123, MGAS2096_Spy0451.
- Acetoacetyl-CoA <=> Acetyl-CoA. 2 Acetyl-CoA <=> CoA + Acetoacetyl-CoA (R00238, EC 2.3.1.9). Catalysed by acetyl-CoA C-acetyltransferase: atoB, MGAS2096_Spy0123, MGAS2096_Spy0451.
- Hexadecanoic acid <=> Palmitoyl-CoA. ATP + Hexadecanoic acid + CoA <=> AMP + Palmitoyl-CoA + Diphosphate (R01280, EC 6.2.1.3). Catalysed by long-chain-fatty-acid---CoA ligase: MGAS2096_Spy0452.
- Primary alcohol <=> Aldehyde. Primary alcohol + NAD+ <=> Aldehyde + NADH + H+ (R00623, EC 1.1.1.1). Catalysed by acetaldehyde dehydrogenase / alcohol dehydrogenase: MGAS2096_Spy0041; alcohol dehydrogenase, propanol-preferring: adhA (MGAS2096_Spy0042).

The pathway described above: Fatty acid degradation - Streptococcus pyogenes MGAS2096 (serotype M12)
KEGG pathway spj00071
Class: Metabolism > Lipid metabolism

Modules complete in this genome
- beta-Oxidation, acyl-CoA synthesis (M00086)
